2-Oxocarboxylic acid metabolism - Candidatus Phytoplasma rubi
KEGG pathway prub01210
Organism: Candidatus Phytoplasma rubi (Prokaryotes > Bacteria > Mycoplasmatota > Phytoplasma)
Genes are placed on KEGG's reference pathway by orthology. The organism may not use every step.
Class: Pathway map

## Reactions
- 2-Oxoglutarate => Succinyl-CoA. 2-Oxoglutarate + CoA + NAD+ <=> Succinyl-CoA + CO2 + NADH + H+ (R08549, EC 1.2.1.105). Catalysed by dihydrolipoyl dehydrogenase: RS022_04180.
- 2-Oxoadipate => Glutaryl-CoA. 2-Oxoadipate + CoA + NAD+ <=> Glutaryl-CoA + CO2 + NADH + H+ (R01933, EC 1.2.1.-). Catalysed by dihydrolipoyl dehydrogenase: RS022_04180.
- Pyruvate => Acetyl-CoA. Pyruvate + CoA + NAD+ <=> Acetyl-CoA + CO2 + NADH + H+ (R00209, EC 1.2.1.104). Catalysed by pyruvate dehydrogenase E1 component subunit alpha: RS022_04140; pyruvate dehydrogenase E1 component subunit beta: RS022_04150; dihydrolipoyl dehydrogenase: RS022_04180; pyruvate dehydrogenase E2 component (dihydrolipoyllysine-residue acetyltransferase): RS022_04170.
- 3-Methyl-2-oxobutanoic acid => 2-Methylpropanoyl-CoA. 3-Methyl-2-oxobutanoic acid + CoA + NAD+ <=> 2-Methylpropanoyl-CoA + CO2 + NADH + H+ (R01210, EC 1.2.1.25). Catalysed by dihydrolipoyl dehydrogenase: RS022_04180.
- (S)-3-Methyl-2-oxopentanoic acid => (S)-2-Methylbutanoyl-CoA. (S)-3-Methyl-2-oxopentanoic acid + CoA + NAD+ <=> (S)-2-Methylbutanoyl-CoA + CO2 + NADH + H+ (R03171, EC 1.2.1.25). Catalysed by dihydrolipoyl dehydrogenase: RS022_04180.
- 4-Methyl-2-oxopentanoate => 3-Methylbutanoyl-CoA. 4-Methyl-2-oxopentanoate + CoA + NAD+ <=> 3-Methylbutanoyl-CoA + CO2 + NADH + H+ (R01651, EC 1.2.1.25). Catalysed by dihydrolipoyl dehydrogenase: RS022_04180.

## Modules complete in this genome
- Pyruvate oxidation, pyruvate => acetyl-CoA (M00307)
